Novobiocin biosynthesis in Clostridium clariflavum (strain DSM 19732 / NBRC 101661 / EBR45)
Subsystem of Path2Models BMID000000141020, a genome-scale metabolic model of Clostridium clariflavum (strain DSM 19732 / NBRC 101661 / EBR45). It holds 2 reactions and 5 genes.
The model assigns no subsystems; reactions are grouped by the KEGG pathway of their KEGG reaction, so a group may be only a fragment of its pathway. Arrows are two-way because the pipeline did not curate directions.

1. L-tyrosine:2-oxoglutarate aminotransferase, EC 2.6.1.1, 2.6.1.5, 2.6.1.57, 2.6.1.9
   2-oxoglutarate + L-tyrosine zwitterion ⇌ 3-(4-hydroxyphenyl)pyruvate + L-glutamate  (intracellular)
   Genes: Clocl_1804 or Clocl_2562 or Clocl_3928
   KEGG R00734

2. Prephenate:NAD+ oxidoreductase(decarboxylating), EC 1.3.1.12, 1.3.1.43, 1.3.1.52
   prephenate + NAD(+) ⇌ NADH(2-) + CO(2) + 3-(4-hydroxyphenyl)pyruvate  (intracellular)
   Genes: Clocl_0539 or MetaCyc_GI2T_538_MONOMER
   KEGG R01728